One subsystem of iCW773-gai (maozhitao/AutoEnzModel), a genome-scale metabolic model of Corynebacterium glutamicum ATCC 13032: 87 reactions and 36 genes.

- ATP + AMP <=> 2 ADP in the cytoplasm. adenylate kinase (EC 2.7.4.3), encoded by cg0648.
- H2O + AMP => alpha-D-Ribose 5-phosphate + Adenine in the cytoplasm. AMP nucleosidase (EC 3.2.2.4), encoded by cg0124.
- Adenine + 5-Phospho-alpha-D-ribose 1-diphosphate => AMP + Diphosphate in the cytoplasm. adenine phosphoribosyltransferase (EC 2.4.2.7), encoded by cg1862.
- ATP + CMP <=> ADP + CDP in the cytoplasm. cytidylate kinase (CMP) (EC 2.7.4.14), encoded by cg1616.
- ATP + CDP <=> ADP + CTP in the cytoplasm. nucleoside-diphosphate kinase (ATP:CDP) (EC 2.7.4.6), encoded by cg2603.
- H2O + CTP => H+ + Diphosphate + CMP in the cytoplasm. Nucleoside triphosphate pyrophosphorylase (ctp) (EC 3.6.1.19), encoded by cg2751.
- CTP + flavodoxin (reduced) - obsolete => H2O + dCTP + flavodoxin (oxidized) - obsolete in the cytoplasm. ribonucleoside-triphosphate reductase (CTP) (flavodoxin), encoded by cg0253.
- H+ + H2O + dCTP => Ammonium + dUTP in the cytoplasm. dCTP deaminase (EC 3.5.4.13), encoded by cg3155 or cg0281.
- H2O + dUTP => H+ + Diphosphate + dUMP in the cytoplasm. dUTP diphosphatase (EC 3.6.1.23), encoded by cg2086.
- dUMP + 5,10-Methylenetetrahydrofolate => 7,8-Dihydrofolate + dTMP in the cytoplasm. thymidylate synthase (EC 2.1.1.45), encoded by cg0966.
- ATP + dTMP <=> ADP + dTDP in the cytoplasm. dTMP kinase (EC 2.7.4.9), encoded by cg0861.
- ATP + dTDP <=> ADP + dTTP in the cytoplasm. nucleoside-diphosphate kinase (ATP:dTDP) (EC 2.7.4.6), encoded by cg2603.
- H2O + dTTP => H+ + Diphosphate + dTMP in the cytoplasm. Nucleoside triphosphate pyrophosphorylase (dttp) (EC 3.6.1.19), encoded by cg2751.
- H2O + dTMP => Phosphate + Thymidine in the cytoplasm. 5'-nucleotidase (dTMP) (EC 3.1.3.5), encoded by cg0397.
- ATP + dUMP <=> ADP + dUDP in the cytoplasm. uridylate kinase (dUMP) (EC 2.7.4.9), encoded by cg0861.
- ATP + dUDP <=> ADP + dUTP in the cytoplasm. nucleoside-diphosphate kinase (ATP:dUDP) (EC 2.7.4.6), encoded by cg2603.
- H2O + dUMP => Phosphate + Deoxyuridine in the cytoplasm. 5'-nucleotidase (dUMP) (EC 3.1.3.5), encoded by cg0397.
- ATP + Deoxyuridine => H+ + ADP + dUMP in the cytoplasm. deoxyuridine kinase (ATP:Deoxyuridine) (EC 2.7.1.145, 2.7.1.21), no gene assigned.
- ATP + dCDP <=> ADP + dCTP in the cytoplasm. nucleoside-diphosphate kinase (ATP:dCDP) (EC 2.7.4.6), encoded by cg2603.
- H2O + dCTP => H+ + Diphosphate + dCMP in the cytoplasm. Nucleoside triphosphate pyrophosphorylase (dctp) (EC 3.6.1.19), encoded by cg2751.
- ATP + dCMP <=> ADP + dCDP in the cytoplasm. cytidylate kinase (dCMP) (EC 2.7.4.14), encoded by cg1616.
- H2O + dCMP => Phosphate + Deoxycytidine in the cytoplasm. 5'-nucleotidase (dCMP) (EC 3.1.3.5), encoded by cg0397.
- H2O + CTP => H+ + Phosphate + CDP in the cytoplasm. nucleoside-triphosphatase (CTP) (EC 3.6.1.15), no gene assigned.
- CDP + Reduced thioredoxin => H2O + dCDP + Oxidized thioredoxin in the cytoplasm. ribonucleoside-diphosphate reductase (CDP) (EC 1.17.4.1), encoded by cg2781 and cg2786.
- CDP + glutaredoxin (reduced) => H2O + dCDP + glutaredoxin (oxidized) in the cytoplasm. ribonucleoside-diphosphate reductase (CDP) (glutaredoxin), encoded by cg2786.
- ATP => Diphosphate + cAMP in the cytoplasm. adenylate cyclase (EC 4.6.1.1), encoded by cg0375.
- H2O + GTP => Inorganic triphosphate + Guanosine in the cytoplasm. Nucleoside triphosphate tripolyhydrolase (EC 3.1.5.1), encoded by cg2494.
- H2O + Guanosine => Guanine + D-Ribose in the cytoplasm. GSNHYDROLASE (EC 3.2.2.8), encoded by cg1294 or cg1295.
- 5-Phospho-alpha-D-ribose 1-diphosphate + Guanine => Diphosphate + GMP in the cytoplasm. guanine phosphoribosyltransferase (EC 2.4.2.8), encoded by cg2985.
- ATP + GMP <=> ADP + GDP in the cytoplasm. guanylate kinase (GMP:ATP) (EC 2.7.4.8), encoded by cg1810.
- H2O + GMP => Phosphate + Guanosine in the cytoplasm. 5'-nucleotidase (GMP) (EC 3.1.3.5), encoded by cg0397.
- ATP + Guanosine => H+ + ADP + GMP in the cytoplasm. guanosine kinase (EC 2.7.1.73), no gene assigned.
- ATP + H+ + Nicotinate D-ribonucleotide <=> Diphosphate + Deamino-NAD+ in the cytoplasm. nicotinate-nucleotide adenylyltransferase (EC 2.7.7.18), encoded by cg2584.
- ATP + GDP <=> ADP + GTP in the cytoplasm. nucleoside-diphosphate kinase (ATP:GDP) (EC 2.7.4.6), encoded by cg2603.
- ATP + UDP <=> ADP + UTP in the cytoplasm. nucleoside-diphosphate kinase (ATP:UDP) (EC 2.7.4.6), encoded by cg2603.
- UTP + flavodoxin (reduced) - obsolete => H2O + dUTP + flavodoxin (oxidized) - obsolete in the cytoplasm. ribonucleoside-triphosphate reductase (UTP) (flavodoxin), encoded by cg0253.
- H2O + UTP => H+ + Diphosphate + UMP in the cytoplasm. Nucleoside triphosphate pyrophosphorylase (utp) (EC 3.6.1.19), encoded by cg2751.
- ATP + UMP <=> ADP + UDP in the cytoplasm. UMP kinase (EC 2.7.4.22), encoded by cg2218.
- H2O + UMP => Phosphate + Uridine in the cytoplasm. 5'-nucleotidase (UMP) (EC 3.1.3.5), encoded by cg0397.
- ADP + Reduced thioredoxin => H2O + dADP + Oxidized thioredoxin in the cytoplasm. ribonucleoside-diphosphate reductase (ADP) (EC 1.17.4.1), encoded by cg2781 and cg2786.
- ATP + dAMP <=> ADP + dADP in the cytoplasm. adenylate kinase (EC 2.7.4.3), encoded by cg0648.
- ATP + dADP <=> ADP + dATP in the cytoplasm. nucleoside-diphosphate kinase (ATP:dADP) (EC 2.7.4.6), encoded by cg2603.
- H2O + dATP => H+ + dAMP + Diphosphate in the cytoplasm. Nucleoside triphosphate pyrophosphorylase (datp) (EC 3.6.1.19), encoded by cg2751.
- H2O + dAMP => Phosphate + Deoxyadenosine in the cytoplasm. 5'-nucleotidase (dAMP) (EC 3.1.3.5), encoded by cg0397.
- Reduced thioredoxin + GDP => H2O + Oxidized thioredoxin + dGDP in the cytoplasm. ribonucleoside-diphosphate reductase (GDP) (EC 1.17.4.1), encoded by cg2781 and cg2786.
- ATP + dGMP <=> ADP + dGDP in the cytoplasm. deoxyguanylate kinase (dGMP:ATP) (EC 2.7.4.8), encoded by cg1810.
- ATP + dGDP <=> ADP + dGTP in the cytoplasm. nucleoside-diphosphate kinase (ATP:dGDP) (EC 2.7.4.6), encoded by cg2603.
- H2O + dGTP => Deoxyguanosine + Inorganic triphosphate in the cytoplasm. Nucleoside triphosphate tripolyhydrolase (EC 3.1.5.1), encoded by cg2494.
- H2O + dGTP => H+ + Diphosphate + dGMP in the cytoplasm. Nucleoside triphosphate pyrophosphorylase (dgtp) (EC 3.6.1.19), encoded by cg2751.
- H2O + dGMP => Phosphate + Deoxyguanosine in the cytoplasm. 5'-nucleotidase (dGMP) (EC 3.1.3.5), encoded by cg0397.
- Reduced thioredoxin + UDP => H2O + Oxidized thioredoxin + dUDP in the cytoplasm. ribonucleoside-diphosphate reductase (UDP) (EC 1.17.4.1), encoded by cg2781 and cg2786.
- 5-Phospho-alpha-D-ribose 1-diphosphate + Uracil => Diphosphate + UMP in the cytoplasm. uracil phosphoribosyltransferase (EC 2.4.2.9), encoded by cg0786 or cg1817.
- H2O + 3'-UMP => Phosphate + Uridine in the cytoplasm. 3'-nucleotidase (UMP) (EC 3.1.3.6), no gene assigned.
- H2O + 3'-cmp => Phosphate + Cytidine in the cytoplasm. 3'-nucleotidase (CMP) (EC 3.1.3.6), no gene assigned.
- GTP + Cytidine => H+ + CMP + GDP in the cytoplasm. cytidine kinase (GTP) (EC 2.7.1.213, 2.7.1.48), no gene assigned.
- H2O + 3'-AMP => Phosphate + Adenosine in the cytoplasm. 3'-nucleotidase (AMP) (EC 3.1.3.6), encoded by cg0397.
- ATP + Adenosine => H+ + ADP + AMP in the cytoplasm. adenosine kinase (EC 2.7.1.20, 2.7.1.74), encoded by cg0648.
- H2O + 3'-GMP => Phosphate + Guanosine in the cytoplasm. 3'-nucleotidase (GMP) (EC 3.1.3.6), encoded by cg0397.
- AMP + GTP <=> ADP + GDP in the cytoplasm. adentylate kinase (GTP) (EC 2.7.4.10, 2.7.4.4), encoded by cg0382.
- H2O + ADPribose => 2 H+ + AMP + alpha-D-Ribose 5-phosphate in the cytoplasm. ADPribose diphosphatase (EC 3.6.1.13), encoded by cg1607.
- H2O + P1,P5-Bis(5'-adenosyl) pentaphosphate => ATP + 2 H+ + ADP in the cytoplasm. Ap5A hydrolase (EC 3.6.1.61), encoded by cg1930.
- ATP + H+ + H2O => Ammonium + ITP in the cytoplasm. ATP amine hydrolysis (spontaneous) (EC 3.5.4.17, 3.5.4.18), no gene assigned.
- AMP + ITP <=> ADP + IDP in the cytoplasm. adentylate kinase (ITP), encoded by cg0382.
- H2O + ITP => H+ + Diphosphate + IMP in the cytoplasm. Nucleoside triphosphate pyrophosphorylase (itp) (EC 3.6.1.19), encoded by cg2751.
- H2O + IMP => Phosphate + Inosine in the cytoplasm. 5'-nucleotidase (IMP) (EC 3.1.3.5), encoded by cg0397.
- H2O + Inosine => Hypoxanthine + D-Ribose in the cytoplasm. Inosine hydrolase (EC 3.2.2.8), encoded by cg3137.
- 5-Phospho-alpha-D-ribose 1-diphosphate + Hypoxanthine => Diphosphate + IMP in the cytoplasm. hypoxanthine phosphoribosyltransferase (Hypoxanthine) (EC 2.4.2.8), encoded by cg2986 or cg1659.
- H2O + ITP => H+ + Phosphate + IDP in the cytoplasm. nucleoside-triphosphatase (ITP) (EC 3.6.1.15), no gene assigned.
- H2O + P1,P4-Bis(5'-guanosyl) tetraphosphate => 2 H+ + 2 GDP in the cytoplasm. Gp4G hydrolase, encoded by cg1139 or cg1140.
- H+ + H2O + GTP => Ammonium + XTP in the cytoplasm. GTP amine hydrolysis (spontaneous), no gene assigned.
- H2O + XTP => H+ + Diphosphate + Xanthosine 5'-phosphate in the cytoplasm. Nucleoside triphosphate pyrophosphorylase (xtp) (EC 3.6.1.19), encoded by cg2751.
- H2O + Xanthosine 5'-phosphate => Phosphate + Xanthosine in the cytoplasm. 5'-nucleotidase (XMP) (EC 3.1.3.5), encoded by cg0397.
- H2O + Xanthosine => D-Ribose + Xanthine in the cytoplasm. Xanthosine hydrolase (EC 3.2.2.8), encoded by cg1577 or cg1332 or cg3093.
- H2O + XTP => H+ + Phosphate + xdp in the cytoplasm. nucleoside-triphosphatase (XTP) (EC 3.6.1.15), no gene assigned.
- H2O + CMP => Phosphate + Cytidine in the cytoplasm. 5'-nucleotidase (CMP) (EC 3.1.3.5), encoded by cg0397.
- H2O + AMP => Phosphate + Adenosine in the cytoplasm. 5'-nucleotidase (AMP) (EC 3.1.3.5), encoded by cg0397.
- H2O + dITP => H+ + Diphosphate + dIMP in the cytoplasm. Nucleoside triphosphate pyrophosphorylase (ditp) (EC 3.6.1.19), encoded by cg2751.
- H2O + dIMP => Phosphate + Deoxyinosine in the cytoplasm. 5'-nucleotidase (dIMP) (EC 3.1.3.5), encoded by cg0397.
- ADP + glutaredoxin (reduced) => H2O + dADP + glutaredoxin (oxidized) in the cytoplasm. ribonucleoside-diphosphate reductase (ADP) (glutaredoxin), encoded by cg2786.
- glutaredoxin (reduced) + GDP => H2O + glutaredoxin (oxidized) + dGDP in the cytoplasm. ribonucleoside-diphosphate reductase (GDP) (glutaredoxin), encoded by cg2786.
- glutaredoxin (reduced) + UDP => H2O + glutaredoxin (oxidized) + dUDP in the cytoplasm. ribonucleoside-diphosphate reductase (UDP) (glutaredoxin), encoded by cg2786.
- GTP + flavodoxin (reduced) - obsolete => H2O + dGTP + flavodoxin (oxidized) - obsolete in the cytoplasm. ribonucleoside-triphosphate reductase (GTP) (flavodoxin), encoded by cg0253.
- ATP + H2O => H+ + ADP + Phosphate in the cytoplasm. nucleoside-triphosphatase (ATP) (EC 3.6.1.15), no gene assigned.
- H2O + dITP => H+ + Phosphate + didp in the cytoplasm. nucleoside-triphosphatase (dITP) (EC 3.6.1.15), no gene assigned.
- H2O + GTP => H+ + Phosphate + GDP in the cytoplasm. nucleoside-triphosphatase (GTP) (EC 3.6.1.15), no gene assigned.
- H2O + GTP => H+ + Diphosphate + GMP in the cytoplasm. Nucleoside triphosphate pyrophosphorylase (gtp) (EC 3.6.1.19), encoded by cg2751.
- ATP + H2O => H+ + AMP + Diphosphate in the cytoplasm. Nucleoside triphosphate pyrophosphorylase (atp) (EC 3.6.1.19), encoded by cg2751.

Genes: cg0648, cg0124, cg1862, cg1616, cg0375, cg3155, cg0281, cg2494, cg2086, cg1810, cg2985, cg2986, cg1659, cg2584, cg2603, cg2781, cg2786, cg2218, cg0966, cg0861, cg0786, cg1817, cg0397, cg0382, cg1607, cg1930, cg1139, cg1140, cg1294, cg1295, cg3137, cg2751, cg0253, cg1577, cg1332, cg3093

Subsystem: Nucleotide Salvage Pathway